One subsystem of Path2Models BMID000000140897, a genome-scale metabolic model of Staphylococcus aureus subsp. aureus USA300_FPR3757: 1 reaction and 3 genes.
The model assigns no subsystems; reactions are grouped by the KEGG pathway of their KEGG reaction, so a group may be only a fragment of its pathway. Arrows are two-way because the pipeline did not curate directions.

1. Urea amidohydrolase, EC 3.5.1.5
   2 H(+) + urea + H2O <=> CO(2) + 2 NH4(+)  (intracellular)
   Genes: SAUSA300_2238 or SAUSA300_2239 or SAUSA300_2240
   KEGG R00131

Genes: SAUSA300_2238, SAUSA300_2239, SAUSA300_2240

Subsystem: Atrazine degradation